One subsystem of 2702.174 (emmamglass/Gardnerella_Pangenome), a genome-scale metabolic model of Gardnerella vaginalis: 3 reactions and 3 genes.
The model file names no subsystems; reactions are grouped by the subsystem or pathway that their identifiers have in BiGG, VMH, KEGG or MetaCyc, so a group may be only a fragment of its pathway.
Gene identifiers with a prefix, such as emt:CPZ25_004365, appear to be sequence matches in KEGG and can belong to other species.

- H4MPT + L-Serine <-> 5,10-Methylenetetrahydromethanopterin + H2O + Glycine in the cytosol. 5,10-methylenetetrahydromethanopterin:glycine hydroxymethyltransferase (EC 2.1.2.-, 2.1.2.1), encoded by emt:CPZ25_004365.
- Glycerone-phosphate + Glyceraldehyde3-phosphate <-> D-fructose-1,6-bisphosphate in the cytosol. Fructose-Bisphosphate Aldolase, Putative (EC 4.1.2.13), encoded by gva:HMPREF0424_0114.
- CO2 + 3 H+ + Reducedferredoxin <-> CO + H2O + Oxidizedferredoxin in the cytosol. carbon-monoxide,water:ferredoxin oxidoreductase (EC 1.2.7.4), encoded by cthm:CFE_0172.

Subsystem: Methane metabolism